Ascorbate and aldarate metabolism - Riemerella anatipestifer RA-CH-2
KEGG pathway rae00053
Organism: Riemerella anatipestifer RA-CH-2 (Prokaryotes > Bacteria > Bacteroidota > Riemerella)
Projected from a reference pathway through KEGG orthologs, so not all of it need apply to this organism.
Class: Metabolism > Carbohydrate metabolism

## UDP-GlcA/GalA biosynthesis, UDP-Glc => UDP-GlcA => UDP-GalA (module M00999, complete in this genome)
Step 1: UDP-glucose => UDP-glucuronate. UDP-glucose + H2O + 2 NAD+ <=> UDP-glucuronate + 2 NADH + 2 H+ (R00286, EC 1.1.1.22). Catalysed by UDPglucose 6-dehydrogenase: G148_0063.
Step 2: UDP-glucuronate <=> UDP-D-galacturonate (R01385, EC 5.1.3.6). Catalysed by UDP-glucuronate 4-epimerase: G148_0261.

## Further reactions
L-Galactose => L-Galactono-1,4-lactone. L-Galactose + NAD+ <=> L-Galactono-1,4-lactone + NADH + H+ (R07675, EC 1.1.1.122). Catalysed by D-threo-aldose 1-dehydrogenase: G148_0129.
D-Glucuronolactone <=> D-Glucarate. D-Glucuronolactone + NAD+ + 2 H2O <=> D-Glucarate + NADH + H+ (R02957, EC 1.2.1.3). Catalysed by aldehyde dehydrogenase (NAD+): G148_0578.
2,5-Dioxopentanoate <=> 2-Oxoglutarate. 2,5-Dioxopentanoate + NADP+ + H2O <=> 2-Oxoglutarate + NADPH + H+ (R00264, EC 1.2.1.3). Catalysed by aldehyde dehydrogenase (NAD+): G148_0578.

## Compounds on the reference map, across all species
Pyruvate; 2-Oxoglutarate; UDP-glucose; Ascorbate; GDP-mannose; myo-Inositol; UDP-glucuronate; D-Glucuronate; D-Arabinose; D-Xylulose 5-phosphate; L-Arabinose; D-Galacturonate; 2,5-Dioxopentanoate; L-Arabinonate; D-Tagaturonate; UDP-D-galacturonate; 3-Dehydro-L-gulonate; D-Arabinono-1,4-lactone; 5-Dehydro-4-deoxy-D-glucarate; 2-Dehydro-3-deoxy-L-arabinonate; L-Gulonate; D-Glucarate; D-Arabinonate; D-Galactarate; L-Gulono-1,4-lactone; Monodehydroascorbate; L-Ribulose 5-phosphate; L-Arabinono-1,4-lactone; L-Galactono-1,4-lactone; 2-Hydroxy-3-oxopropanoate; Threonate; L-Galactose; GDP-L-galactose; D-Glucuronolactone; beta-D-Glucuronoside; 3-Dehydro-L-threonate; L-xylo-Hexulonolactone; L-Xylulose 5-phosphate; 2-Dehydro-3-deoxy-D-xylonate; 2-Dehydro-3-deoxy-D-glucarate; 1-Phospho-alpha-D-galacturonate; (4R,5S)-4,5,6-Trihydroxy-2,3-dioxohexanoate; D-Glucuronate 1-phosphate; L-Xylonate; L-Lyxonate; Dehydroascorbate; Dehydro-D-arabinono-1,4-lactone; 3-Dehydro-L-gulonate 6-phosphate; L-Gulose; L-Gulose 1-phosphate; GDP-L-gulose; beta-L-Galactose 1-phosphate; L-Galactonate; L-Ascorbate 6-phosphate; D-Galactaro-1,5-lactone; D-Galactaro-1,4-lactone; L-Galactono-1,5-lactone

## Modules complete in this genome
UDP-GlcA/GalA biosynthesis, UDP-Glc => UDP-GlcA => UDP-GalA (M00999)

## Related pathways
Citrate cycle (TCA cycle); Pentose and glucuronate interconversions; Fructose and mannose metabolism; Amino sugar and nucleotide sugar metabolism; Glyoxylate and dicarboxylate metabolism
